One subsystem of GCA_001077535.2 (dienerlab/2026_strain_course), a genome-scale metabolic model of an organism or community that the file does not name: 5 reactions and 8 genes.

1. propanoyl-CoA:formate C-propanoyltransferase, EC 2.3.1.-, 2.3.1.54
   CoA + 2-Oxobutyrate => Formate + Propionyl-CoA  (cytosol)
   Genes: CP011968_1_1064 or CP011968_1_163 or CP011968_1_807
   KEGG R06987; MetaNetX MNXR102135

2. Acetyl-CoA:formate C-acetyltransferase, EC 2.3.1.54
   Pyruvate + CoA => Formate + Acetyl-CoA  (cytosol)
   Genes: CP011968_1_1064 or CP011968_1_163 or CP011968_1_3211 or CP011968_1_807
   KEGG R00212; MetaNetX MNXR102514

3. pyruvate ferredoxin oxidoreductase, EC 1.2.7.1
   H+ + CO2 + Acetyl-CoA + 2 Reducedferredoxin <=> Pyruvate + CoA + 2 Oxidizedferredoxin  (cytosol)

4. PDH2, EC 1.2.7.1
   2 H+ + Pyruvate + FMN + CoA => CO2 + Acetyl-CoA + FMNH2  (cytosol)

5. 2-oxobutanoate:ferredoxin 2-oxidoreductase (CoA-propionylating), EC 1.2.7.1
   CoA + 2-Oxobutyrate + 2 Oxidizedferredoxin => H+ + CO2 + Propionyl-CoA + 2 Reducedferredoxin  (cytosol)
   Genes: (CP011968_1_125 or CP011968_1_2145 or CP011968_1_2384) and CP011968_1_126

Subsystem: reductive monocarboxylic acid cycle